Metabolic pathways - Bifidobacterium animalis subsp. lactis B420 (part 2 of 4)
KEGG pathway blw01100
Organism: Bifidobacterium animalis subsp. lactis B420 (Prokaryotes > Bacteria > Actinomycetota > Bifidobacterium)
Projected from a reference pathway through KEGG orthologs, so not all of it need apply to this organism.

[Thiamine salvage pathway, HMP/HET => TMP (module M00899, complete in this genome)]
3. 4-Amino-2-methyl-5-(phosphooxymethyl)pyrimidine <=> 4-Amino-5-hydroxymethyl-2-methylpyrimidine diphosphate. ATP + 4-Amino-2-methyl-5-(phosphooxymethyl)pyrimidine <=> ADP + 4-Amino-5-hydroxymethyl-2-methylpyrimidine diphosphate (R04509, EC 2.7.4.7). Catalysed by hydroxymethylpyrimidine kinase / phosphomethylpyrimidine kinase / thiamine-phosphate diphosphorylase: W7Y_1241.
4. 4-Amino-5-hydroxymethyl-2-methylpyrimidine diphosphate + 4-Methyl-5-(2-phosphooxyethyl)thiazole <=> Thiamin monophosphate. 4-Amino-5-hydroxymethyl-2-methylpyrimidine diphosphate + 4-Methyl-5-(2-phosphooxyethyl)thiazole <=> Diphosphate + Thiamin monophosphate (R03223, EC 2.5.1.3). Catalysed by hydroxymethylpyrimidine kinase / phosphomethylpyrimidine kinase / thiamine-phosphate diphosphorylase: W7Y_1241.

[Serine biosynthesis, glycerate-3P => serine (module M00020, complete in this genome)]
1. 3-Phospho-D-glycerate <=> 3-Phosphonooxypyruvate. 3-Phospho-D-glycerate + NAD+ <=> 3-Phosphonooxypyruvate + NADH + H+ (R01513, EC 1.1.1.95). Catalysed by D-3-phosphoglycerate dehydrogenase / 2-oxoglutarate reductase: W7Y_1213.
2. 3-Phosphonooxypyruvate <=> O-Phospho-L-serine. O-Phospho-L-serine + 2-Oxoglutarate <=> 3-Phosphonooxypyruvate + L-Glutamate (R04173, EC 2.6.1.52). Catalysed by phosphoserine aminotransferase: W7Y_0455.
3. O-Phospho-L-serine <=> L-Serine. O-Phospho-L-serine + H2O <=> L-Serine + Orthophosphate (R00582, EC 3.1.3.3). Catalysed by phosphoserine phosphatase: W7Y_0639.

[Proline biosynthesis, glutamate => proline (module M00015, complete in this genome)]
1. L-Glutamate <=> L-Glutamyl 5-phosphate. ATP + L-Glutamate <=> ADP + L-Glutamyl 5-phosphate (R00239, EC 2.7.2.11). Catalysed by glutamate 5-kinase: W7Y_0306.
2. L-Glutamyl 5-phosphate <=> L-Glutamate 5-semialdehyde. L-Glutamate 5-semialdehyde + Orthophosphate + NADP+ <=> L-Glutamyl 5-phosphate + NADPH + H+ (R03313, EC 1.2.1.41). Catalysed by glutamate-5-semialdehyde dehydrogenase: W7Y_0742.
3. L-Glutamate 5-semialdehyde <=> (S)-1-Pyrroline-5-carboxylate. L-Glutamate 5-semialdehyde <=> (S)-1-Pyrroline-5-carboxylate + H2O (R03314). Non-enzymatic.
4. (S)-1-Pyrroline-5-carboxylate <=> L-Proline. L-Proline + NADP+ <=> (S)-1-Pyrroline-5-carboxylate + NADPH + H+ (R01251, EC 1.5.1.2). Catalysed by pyrroline-5-carboxylate reductase: W7Y_1056.

[UDP-Glc biosynthesis, Glc => UDP-Glc (module M00549, complete in this genome)]
1. alpha-D-Glucose <=> alpha-D-Glucose 6-phosphate. Polyphosphate + alpha-D-Glucose <=> Polyphosphate + alpha-D-Glucose 6-phosphate (R02189, EC 2.7.1.63). Catalysed by polyphosphate glucokinase: W7Y_0694.
2. alpha-D-Glucose 6-phosphate <=> D-Glucose 1-phosphate. D-Glucose 1-phosphate <=> alpha-D-Glucose 6-phosphate (R00959, EC 5.4.2.2). Catalysed by phosphoglucomutase: W7Y_0427.
3. D-Glucose 1-phosphate <=> UDP-glucose. UTP + D-Glucose 1-phosphate <=> Diphosphate + UDP-glucose (R00289, EC 2.7.7.9). Catalysed by UTP--glucose-1-phosphate uridylyltransferase: W7Y_0810.

[Arginine biosynthesis, ornithine => arginine (module M00844, complete in this genome)]
1. Carbamoyl phosphate + L-Ornithine <=> L-Citrulline. Carbamoyl phosphate + L-Ornithine <=> Orthophosphate + L-Citrulline (R01398, EC 2.1.3.3). Catalysed by ornithine carbamoyltransferase: W7Y_0726.
2. L-Citrulline + L-Aspartate <=> N-(L-Arginino)succinate. ATP + L-Citrulline + L-Aspartate <=> AMP + Diphosphate + N-(L-Arginino)succinate (R01954, EC 6.3.4.5). Catalysed by argininosuccinate synthase: W7Y_0728.
3. N-(L-Arginino)succinate <=> L-Arginine + Fumarate. N-(L-Arginino)succinate <=> Fumarate + L-Arginine (R01086, EC 4.3.2.1). Catalysed by argininosuccinate lyase: W7Y_0729.

[Phosphate acetyltransferase-acetate kinase pathway, acetyl-CoA => acetate (module M00579, complete in this genome)]
1. Acetyl-CoA <=> Acetyl phosphate. Acetyl-CoA + Orthophosphate <=> CoA + Acetyl phosphate (R00230, EC 2.3.1.8). Catalysed by phosphate acetyltransferase: W7Y_0973.
2. Acetyl phosphate <=> Acetate. ATP + Acetate <=> ADP + Acetyl phosphate (R00315, EC 2.7.2.1). Catalysed by acetate kinase: W7Y_0974.

[Glycogen degradation, glycogen => glucose-6P (module M00855, complete in this genome)]
1. Starch <=> D-Glucose 1-phosphate. Starch + Orthophosphate <=> Amylose + D-Glucose 1-phosphate (R02111, EC 2.4.1.1). Catalysed by glycogen phosphorylase: W7Y_0074; 4-alpha-glucanotransferase: W7Y_0375, W7Y_1561; pullulanase: W7Y_0925, W7Y_1556.
2. D-Glucose 1-phosphate <=> D-Glucose 6-phosphate (R08639, EC 5.4.2.2). Catalysed by phosphoglucomutase: W7Y_0427.

[UDP-GlcA/GalA biosynthesis, UDP-Glc => UDP-GlcA => UDP-GalA (module M00999, complete in this genome)]
1. UDP-glucose <=> UDP-glucuronate. UDP-glucose + H2O + 2 NAD+ <=> UDP-glucuronate + 2 NADH + 2 H+ (R00286, EC 1.1.1.22). Catalysed by UDPglucose 6-dehydrogenase: W7Y_1391.
2. UDP-glucuronate <=> UDP-D-galacturonate (R01385, EC 5.1.3.6). Catalysed by UDP-glucuronate 4-epimerase: W7Y_1401.

[Citrate cycle (TCA cycle, Krebs cycle) (module M00009, partly present)]
1. Acetyl-CoA + Oxaloacetate <=> Citrate. Reaction R00351 (W7Y_0540), as in step 1 of module M00010.
2. Citrate <=> Isocitrate. Reaction R01325 (W7Y_1135), as in step 2 of module M00010. Then: Reaction R01900 (W7Y_1135), as in step 2 of module M00010. Alternatively: Reaction R01324 (W7Y_1135), as in step 2 of module M00010.
3. Isocitrate <=> 2-Oxoglutarate. Reaction R01899 (W7Y_0771), as in step 3 of module M00010. Then: Reaction R00268 (W7Y_0771), as in step 3 of module M00010. Alternatively: Reaction R00267 (W7Y_0771), as in step 3 of module M00010.
4. 2-Oxoglutarate + Enzyme N6-(lipoyl)lysine => [Dihydrolipoyllysine-residue succinyltransferase] S-succinyldihydrolipoyllysine. Reaction R00621 then R03316 or R01700. No gene is listed for this step.
5. [Dihydrolipoyllysine-residue succinyltransferase] S-succinyldihydrolipoyllysine => Succinyl-CoA + Enzyme N6-(dihydrolipoyl)lysine. Reaction R02570. No gene is listed for this step.
6. Enzyme N6-(dihydrolipoyl)lysine <=> Enzyme N6-(lipoyl)lysine. Enzyme N6-(dihydrolipoyl)lysine + NAD+ <=> Enzyme N6-(lipoyl)lysine + NADH + H+ (R07618, EC 1.8.1.4). Catalysed by dihydrolipoyl dehydrogenase: W7Y_0704.
7. Succinyl-CoA <=> Succinate. ATP + Succinate + CoA <=> ADP + Orthophosphate + Succinyl-CoA (R00405, EC 6.2.1.5). Catalysed by succinyl-CoA synthetase alpha subunit: W7Y_0818; succinyl-CoA synthetase beta subunit: W7Y_0819.
8. Succinate <=> Fumarate. Quinone + Succinate <=> Hydroquinone + Fumarate (R02164, EC 1.3.5.1). Catalysed by succinate dehydrogenase flavoprotein subunit: W7Y_1069; succinate dehydrogenase iron-sulfur subunit: W7Y_1070.
9. Fumarate <=> (S)-Malate. Reaction R01082. No gene is listed for this step.
10. (S)-Malate <=> Oxaloacetate. Reaction R00342 or R00361. No gene is listed for this step.

[Reductive pentose phosphate cycle (Calvin cycle) (module M00165, partly present)]
1. CO2 + D-Ribulose 1,5-bisphosphate <=> 3-Phospho-D-glycerate. Reaction R00024. No gene is listed for this step.
2. 3-Phospho-D-glycerate <=> 3-Phospho-D-glyceroyl phosphate. Reaction R01512 (W7Y_0853), as in step 3 of module M00002.
3. 3-Phospho-D-glyceroyl phosphate <=> D-Glyceraldehyde 3-phosphate. Reaction R01061 (W7Y_1163), as in step 2 of module M00002.
4. D-Glyceraldehyde 3-phosphate <=> Glycerone phosphate. Reaction R01015 (W7Y_0852), as in step 1 of module M00002.
5. D-Glyceraldehyde 3-phosphate + Glycerone phosphate <=> D-Fructose 1,6-bisphosphate. D-Fructose 1,6-bisphosphate <=> Glycerone phosphate + D-Glyceraldehyde 3-phosphate (R01068, EC 4.1.2.13). Catalysed by fructose-bisphosphate aldolase, class II: W7Y_0126.
6. D-Fructose 1,6-bisphosphate <=> D-Fructose 6-phosphate. Reaction R00762. No gene is listed for this step.
7. D-Fructose 6-phosphate + D-Glyceraldehyde 3-phosphate <=> D-Erythrose 4-phosphate + D-Xylulose 5-phosphate. Reaction R01067 (W7Y_0844), as in step 8 of module M00004.
8. D-Erythrose 4-phosphate + Glycerone phosphate <=> Sedoheptulose 1,7-bisphosphate. Sedoheptulose 1,7-bisphosphate <=> Glycerone phosphate + D-Erythrose 4-phosphate (R01829, EC 4.1.2.13). Catalysed by fructose-bisphosphate aldolase, class II: W7Y_0126.
9. From the product of step 7: D-Erythrose 4-phosphate + D-Fructose 6-phosphate <=> Sedoheptulose 7-phosphate + D-Glyceraldehyde 3-phosphate. Reaction R08575 (W7Y_0845), as in step 7 of module M00004.
10. From the product of step 8: Sedoheptulose 1,7-bisphosphate <=> Sedoheptulose 7-phosphate. Reaction R01845. No gene is listed for this step.
11. Sedoheptulose 7-phosphate + D-Glyceraldehyde 3-phosphate <=> D-Ribose 5-phosphate + D-Xylulose 5-phosphate. Reaction R01641 (W7Y_0844), as in step 6 of module M00004.
12. D-Ribose 5-phosphate <=> D-Ribulose 5-phosphate. Reaction R01056 (W7Y_0422), as in step 5 of module M00004.
13. From the product of step 11: D-Xylulose 5-phosphate <=> D-Ribulose 5-phosphate. Reaction R01529 (W7Y_0794), as in step 4 of module M00004.
14. D-Ribulose 5-phosphate <=> D-Ribulose 1,5-bisphosphate. Reaction R01523. No gene is listed for this step.

[Histidine biosynthesis, PRPP => histidine (module M00026, partly present)]
1. 5-Phospho-alpha-D-ribose 1-diphosphate <=> 1-(5-Phospho-D-ribosyl)-ATP. 1-(5-Phospho-D-ribosyl)-ATP + Diphosphate <=> ATP + 5-Phospho-alpha-D-ribose 1-diphosphate (R01071, EC 2.4.2.17). Catalysed by ATP phosphoribosyltransferase: W7Y_0796.
2. 1-(5-Phospho-D-ribosyl)-ATP <=> Phosphoribosyl-AMP. 1-(5-Phospho-D-ribosyl)-ATP + H2O <=> Phosphoribosyl-AMP + Diphosphate (R04035, EC 3.6.1.31). Catalysed by phosphoribosyl-ATP pyrophosphohydrolase: W7Y_0795.
3. Phosphoribosyl-AMP <=> 5-(5-Phospho-D-ribosylaminoformimino)-1-(5-phosphoribosyl)-imidazole-4-carboxamide. Phosphoribosyl-AMP + H2O <=> 5-(5-Phospho-D-ribosylaminoformimino)-1-(5-phosphoribosyl)-imidazole-4-carboxamide (R04037, EC 3.5.4.19). Catalysed by phosphoribosyl-AMP cyclohydrolase: W7Y_0786.
4. 5-(5-Phospho-D-ribosylaminoformimino)-1-(5-phosphoribosyl)-imidazole-4-carboxamide <=> N-(5'-Phospho-D-1'-ribulosylformimino)-5-amino-1-(5''-phospho-D-ribosyl)-4-imidazolecarboxamide (R04640, EC 5.3.1.16). Catalysed by phosphoribosyl isomerase A: W7Y_1224.
5. N-(5'-Phospho-D-1'-ribulosylformimino)-5-amino-1-(5''-phospho-D-ribosyl)-4-imidazolecarboxamide <=> D-erythro-1-(Imidazol-4-yl)glycerol 3-phosphate. N-(5'-Phospho-D-1'-ribulosylformimino)-5-amino-1-(5''-phospho-D-ribosyl)-4-imidazolecarboxamide + L-Glutamine <=> D-erythro-1-(Imidazol-4-yl)glycerol 3-phosphate + 1-(5'-Phosphoribosyl)-5-amino-4-imidazolecarboxamide + L-Glutamate (R04558, EC 4.3.2.10). Catalysed by imidazole glycerol-phosphate synthase subunit HisF: W7Y_0785; imidazole glycerol-phosphate synthase subunit HisH: W7Y_1225.
6. D-erythro-1-(Imidazol-4-yl)glycerol 3-phosphate <=> 3-(Imidazol-4-yl)-2-oxopropyl phosphate. D-erythro-1-(Imidazol-4-yl)glycerol 3-phosphate <=> 3-(Imidazol-4-yl)-2-oxopropyl phosphate + H2O (R03457, EC 4.2.1.19). Catalysed by imidazoleglycerol-phosphate dehydratase: W7Y_1227.
7. 3-(Imidazol-4-yl)-2-oxopropyl phosphate <=> L-Histidinol phosphate. L-Histidinol phosphate + 2-Oxoglutarate <=> 3-(Imidazol-4-yl)-2-oxopropyl phosphate + L-Glutamate (R03243, EC 2.6.1.9). Catalysed by histidinol-phosphate aminotransferase: W7Y_1228.
8. L-Histidinol phosphate <=> L-Histidinol. Reaction R03013. No gene is listed for this step.
9. L-Histidinol <=> L-Histidinal. L-Histidinol + NAD+ <=> L-Histidinal + NADH + H+ (R03012, EC 1.1.1.23). Catalysed by histidinol dehydrogenase: W7Y_1229.
10. L-Histidinal <=> L-Histidine. L-Histidinal + H2O + NAD+ <=> L-Histidine + NADH + H+ (R01163, EC 1.1.1.23). Catalysed by histidinol dehydrogenase: W7Y_1229.

[C5 isoprenoid biosynthesis, non-mevalonate pathway (module M00096, partly present)]
1. D-Glyceraldehyde 3-phosphate + Pyruvate <=> 1-Deoxy-D-xylulose 5-phosphate. Pyruvate + D-Glyceraldehyde 3-phosphate <=> 1-Deoxy-D-xylulose 5-phosphate + CO2 (R05636, EC 2.2.1.7). Catalysed by 1-deoxy-D-xylulose-5-phosphate synthase: W7Y_0592.
2. 1-Deoxy-D-xylulose 5-phosphate <=> 2-C-Methyl-D-erythritol 4-phosphate. 2-C-Methyl-D-erythritol 4-phosphate + NADP+ <=> 1-Deoxy-D-xylulose 5-phosphate + NADPH + H+ (R05688, EC 1.1.1.267). Catalysed by 1-deoxy-D-xylulose-5-phosphate reductoisomerase: W7Y_1254.
3. 2-C-Methyl-D-erythritol 4-phosphate <=> 4-(Cytidine 5'-diphospho)-2-C-methyl-D-erythritol. 2-C-Methyl-D-erythritol 4-phosphate + CTP <=> 4-(Cytidine 5'-diphospho)-2-C-methyl-D-erythritol + Diphosphate (R05633, EC 2.7.7.60). Catalysed by 2-C-methyl-D-erythritol 4-phosphate cytidylyltransferase: W7Y_0335.
4. 4-(Cytidine 5'-diphospho)-2-C-methyl-D-erythritol <=> 2-Phospho-4-(cytidine 5'-diphospho)-2-C-methyl-D-erythritol. 4-(Cytidine 5'-diphospho)-2-C-methyl-D-erythritol + ATP <=> 2-Phospho-4-(cytidine 5'-diphospho)-2-C-methyl-D-erythritol + ADP (R05634, EC 2.7.1.148). Catalysed by 4-diphosphocytidyl-2-C-methyl-D-erythritol kinase: W7Y_1610.
5. 2-Phospho-4-(cytidine 5'-diphospho)-2-C-methyl-D-erythritol <=> 2-C-Methyl-D-erythritol 2,4-cyclodiphosphate. 2-Phospho-4-(cytidine 5'-diphospho)-2-C-methyl-D-erythritol <=> 2-C-Methyl-D-erythritol 2,4-cyclodiphosphate + CMP (R05637, EC 4.6.1.12). Catalysed by 2-C-methyl-D-erythritol 2,4-cyclodiphosphate synthase: W7Y_0994.
6. 2-C-Methyl-D-erythritol 2,4-cyclodiphosphate <=> 1-Hydroxy-2-methyl-2-butenyl 4-diphosphate. 2-C-Methyl-D-erythritol 2,4-cyclodiphosphate + 2 Reduced ferredoxin <=> 1-Hydroxy-2-methyl-2-butenyl 4-diphosphate + H2O + 2 Oxidized ferredoxin (R08689, EC 1.17.7.1). Catalysed by (E)-4-hydroxy-3-methylbut-2-enyl-diphosphate synthase: W7Y_1253. Alternatively: 1-Hydroxy-2-methyl-2-butenyl 4-diphosphate + H2O + Oxidized flavodoxin <=> 2-C-Methyl-D-erythritol 2,4-cyclodiphosphate + Reduced flavodoxin (R10859, EC 1.17.7.3). Catalysed by (E)-4-hydroxy-3-methylbut-2-enyl-diphosphate synthase: W7Y_1253.
7. 1-Hydroxy-2-methyl-2-butenyl 4-diphosphate <=> Isopentenyl diphosphate. 1-Hydroxy-2-methyl-2-butenyl 4-diphosphate + 2 Reduced ferredoxin + 2 H+ <=> Isopentenyl diphosphate + 2 Oxidized ferredoxin + H2O (R05884, EC 1.17.7.4). Catalysed by 4-hydroxy-3-methylbut-2-en-1-yl diphosphate reductase: W7Y_1165.
8. Isopentenyl diphosphate <=> Dimethylallyl diphosphate. Reaction R01123. No gene is listed for this step.

[Shikimate pathway, phosphoenolpyruvate + erythrose-4P => chorismate (module M00022, partly present)]
1. Phosphoenolpyruvate + D-Erythrose 4-phosphate <=> 2-Dehydro-3-deoxy-D-arabino-heptonate 7-phosphate. Phosphoenolpyruvate + D-Erythrose 4-phosphate + H2O <=> 2-Dehydro-3-deoxy-D-arabino-heptonate 7-phosphate + Orthophosphate (R01826, EC 2.5.1.54). Catalysed by 3-deoxy-7-phosphoheptulonate synthase: W7Y_0339, W7Y_0341.
2. 2-Dehydro-3-deoxy-D-arabino-heptonate 7-phosphate <=> 3-Dehydroquinate. 2-Dehydro-3-deoxy-D-arabino-heptonate 7-phosphate <=> 3-Dehydroquinate + Orthophosphate (R03083, EC 4.2.3.4). Catalysed by shikimate kinase / 3-dehydroquinate synthase: W7Y_0936.
3. 3-Dehydroquinate <=> 3-Dehydroshikimate. 3-Dehydroquinate <=> 3-Dehydroshikimate + H2O (R03084, EC 4.2.1.10). Catalysed by 3-dehydroquinate dehydratase II: W7Y_0935.
4. 3-Dehydroshikimate <=> Shikimate. Reaction R02413. No gene is listed for this step.
5. Shikimate <=> Shikimate 3-phosphate. ATP + Shikimate <=> ADP + Shikimate 3-phosphate (R02412, EC 2.7.1.71). Catalysed by shikimate kinase / 3-dehydroquinate synthase: W7Y_0936.
6. Shikimate 3-phosphate <=> 5-O-(1-Carboxyvinyl)-3-phosphoshikimate. Phosphoenolpyruvate + Shikimate 3-phosphate <=> Orthophosphate + 5-O-(1-Carboxyvinyl)-3-phosphoshikimate (R03460, EC 2.5.1.19). Catalysed by 3-phosphoshikimate 1-carboxyvinyltransferase: W7Y_0975.
7. 5-O-(1-Carboxyvinyl)-3-phosphoshikimate <=> Chorismate. 5-O-(1-Carboxyvinyl)-3-phosphoshikimate <=> Chorismate + Orthophosphate (R01714, EC 4.2.3.5). Catalysed by chorismate synthase: W7Y_0937.

[Guanine ribonucleotide biosynthesis, IMP => GDP,GTP (module M00050, partly present)]
1. IMP <=> Xanthosine 5'-phosphate. IMP + NAD+ + H2O <=> Xanthosine 5'-phosphate + NADH + H+ (R01130, EC 1.1.1.205). Catalysed by IMP dehydrogenase: W7Y_0530, W7Y_0772.
2. Xanthosine 5'-phosphate <=> GMP. ATP + Xanthosine 5'-phosphate + Ammonia <=> AMP + Diphosphate + GMP (R01230, EC 6.3.5.2). Catalysed by GMP synthase (glutamine-hydrolysing): W7Y_0971. Alternatively: ATP + Xanthosine 5'-phosphate + L-Glutamine + H2O <=> AMP + Diphosphate + GMP + L-Glutamate (R01231, EC 6.3.5.2). Catalysed by GMP synthase (glutamine-hydrolysing): W7Y_0971.
3. GMP <=> GDP. ATP + GMP <=> ADP + GDP (R00332, EC 2.7.4.8). Catalysed by guanylate kinase: W7Y_0632.
4. GDP <=> GTP. Reaction R00330. No gene is listed for this step.

[Deoxyribonucleotide biosynthesis, ADP/GDP/CDP/UDP => dATP/dGTP/dCTP/dUTP (module M00053, partly present)]
1. ADP <=> dADP. dADP + Thioredoxin disulfide + H2O <=> Thioredoxin + ADP (R02017, EC 1.17.4.1). Catalysed by ribonucleoside-diphosphate reductase alpha chain: W7Y_0328; ribonucleoside-diphosphate reductase beta chain: W7Y_0327.
2. dADP <=> dATP. Reaction R01137. No gene is listed for this step.
3. New starting compound: GDP <=> dGDP. dGDP + Thioredoxin disulfide + H2O <=> GDP + Thioredoxin (R02019, EC 1.17.4.1). Catalysed by ribonucleoside-diphosphate reductase alpha chain: W7Y_0328; ribonucleoside-diphosphate reductase beta chain: W7Y_0327.
4. dGDP <=> dGTP. Reaction R01857. No gene is listed for this step.
5. New starting compound: CDP <=> dCDP. dCDP + Thioredoxin disulfide + H2O <=> Thioredoxin + CDP (R02024, EC 1.17.4.1). Catalysed by ribonucleoside-diphosphate reductase alpha chain: W7Y_0328; ribonucleoside-diphosphate reductase beta chain: W7Y_0327.
6. dCDP <=> dCTP. Reaction R02326. No gene is listed for this step.
7. New starting compound: UDP <=> dUDP. dUDP + Thioredoxin disulfide + H2O <=> Thioredoxin + UDP (R02018, EC 1.17.4.1). Catalysed by ribonucleoside-diphosphate reductase alpha chain: W7Y_0328; ribonucleoside-diphosphate reductase beta chain: W7Y_0327.
8. dUDP <=> dUTP. Reaction R02331. No gene is listed for this step.

[Fatty acid biosynthesis, initiation (module M00082, partly present)]
1. Acetyl-CoA <=> Malonyl-CoA. ATP + Acetyl-CoA + HCO3- <=> ADP + Orthophosphate + Malonyl-CoA (R00742, EC 6.4.1.2). Catalysed by acetyl-CoA/propionyl-CoA/long-chain acyl-CoA carboxylase, biotin carboxylase, biotin carboxyl carrier protein: W7Y_0139, W7Y_0316.
2. Malonyl-CoA <=> Malonyl-[acyl-carrier protein]. Malonyl-CoA + Acyl-carrier protein <=> CoA + Malonyl-[acyl-carrier protein] (R01626, EC 2.3.1.-). Catalysed by fatty acid synthase, bacteria type: W7Y_0318.
3. From the substrate of step 1: Acetyl-CoA <=> Acetyl-[acyl-carrier protein]. Acetyl-CoA + Acyl-carrier protein <=> CoA + Acetyl-[acyl-carrier protein] (R01624, EC 2.3.1.-). Catalysed by fatty acid synthase, bacteria type: W7Y_0318.
4. Acetyl-[acyl-carrier protein] + Malonyl-[acyl-carrier protein] <=> Acetoacetyl-[acp]. Reaction R04355 (W7Y_0318), as in step 1 of module M00083.

[Pyrimidine deoxyribonucleotide biosynthesis, UDP => dTTP (module M00938, partly present)]
1. UDP <=> dUDP. Reaction R02018 (W7Y_0328, W7Y_0327), as in step 7 of module M00053.
2. dUDP <=> dUTP. Reaction R02331. No gene is listed for this step.
3. dUTP <=> dUMP. dUTP + H2O <=> dUMP + Diphosphate (R02100, EC 3.6.1.23). Catalysed by dUTP diphosphatase: W7Y_1093.
4. dUMP <=> dTMP. dUMP + 5,10-Methylenetetrahydrofolate <=> Dihydrofolate + dTMP (R02101, EC 2.1.1.45). Catalysed by thymidylate synthase: W7Y_0460.
5. dTMP <=> dTDP. ATP + dTMP <=> ADP + dTDP (R02094, EC 2.7.4.9). Catalysed by dTMP kinase: W7Y_0218.
6. dTDP <=> dTTP. Reaction R02093. No gene is listed for this step.

[Adenine ribonucleotide degradation, AMP => Urate (module M00958, partly present)]
1. AMP <=> IMP. Reaction R00181. No gene is listed for this step.
2. IMP <=> Inosine. IMP + H2O <=> Inosine + Orthophosphate (R01126, EC 3.1.3.5). Catalysed by 5'-nucleotidase: W7Y_0468.
3. From the substrate of step 1: AMP <=> Adenosine. AMP + H2O <=> Adenosine + Orthophosphate (R00183, EC 3.1.3.5). Catalysed by 5'-nucleotidase: W7Y_0468.
4. Adenosine <=> Inosine. Adenosine + H2O <=> Inosine + Ammonia (R01560, EC 3.5.4.4). Catalysed by purine-nucleoside/S-methyl-5'-thioadenosine phosphorylase / adenosine deaminase: W7Y_0334.
5. Inosine <=> Hypoxanthine. Inosine + Orthophosphate <=> Hypoxanthine + alpha-D-Ribose 1-phosphate (R01863, EC 2.4.2.1). Catalysed by purine-nucleoside/S-methyl-5'-thioadenosine phosphorylase / adenosine deaminase: W7Y_0334.
6. Hypoxanthine <=> Xanthine. Reaction R01768 or R01769. No gene is listed for this step.
7. Xanthine <=> Urate. Reaction R02103 or R02107. No gene is listed for this step.

[Galactofuranan biosynthesis, decaprenyl phosphate + UDP-GlcNAc (+ dTDP-Rha/UDP-Galf) => GL-5 (module M00888, partly present)]
1. Decaprenol phosphate + UDP-N-acetyl-D-glucosamine <=> GlcNAc-pyrophosphoryldecaprenol. UDP-N-acetyl-D-glucosamine + Decaprenol phosphate <=> UMP + GlcNAc-pyrophosphoryldecaprenol (R12075, EC 2.7.8.35). Catalysed by UDP-GlcNAc:undecaprenyl-phosphate/decaprenyl-phosphate GlcNAc-1-phosphate transferase: W7Y_0529.
2. GlcNAc-pyrophosphoryldecaprenol + dTDP-L-rhamnose <=> Rhamnosyl-N-acetyl-glucosaminyl-decaprenyl diphosphate. Reaction R12077. No gene is listed for this step.
3. Rhamnosyl-N-acetyl-glucosaminyl-decaprenyl diphosphate + UDP-alpha-D-galactofuranose <=> Glycolipid 3. UDP-alpha-D-galactofuranose + Rhamnosyl-N-acetyl-glucosaminyl-decaprenyl diphosphate <=> UDP + Glycolipid 3 (R12078, EC 2.4.1.287). Catalysed by rhamnopyranosyl-N-acetylglucosaminyl-diphospho-decaprenol beta-1,3/1,4-galactofuranosyltransferase: W7Y_1506.
4. Glycolipid 3 <=> Glycolipid 4. UDP-alpha-D-galactofuranose + Glycolipid 3 <=> UDP + Glycolipid 4 (R12079, EC 2.4.1.287). Catalysed by rhamnopyranosyl-N-acetylglucosaminyl-diphospho-decaprenol beta-1,3/1,4-galactofuranosyltransferase: W7Y_1506.
5. Glycolipid 4 <=> Glycolipid 5. UDP-alpha-D-galactofuranose + Glycolipid 4 <=> UDP + Glycolipid 5 (R12080, EC 2.4.1.288). Catalysed by galactofuranosylgalactofuranosylrhamnosyl-N-acetylglucosaminyl-diphospho-decaprenol beta-1,5/1,6-galactofuranosyltransferase: W7Y_1509.

[Phenylalanine biosynthesis, chorismate => phenylpyruvate => phenylalanine (module M00024, partly present)]
1. Chorismate <=> Prephenate (R01715, EC 5.4.99.5). Catalysed by chorismate mutase: W7Y_1462; chorismate mutase / prephenate dehydratase: W7Y_1152.
2. Prephenate <=> Phenylpyruvate. Prephenate <=> Phenylpyruvate + H2O + CO2 (R01373, EC 4.2.1.51). Catalysed by chorismate mutase / prephenate dehydratase: W7Y_1152.
3. Phenylpyruvate <=> L-Phenylalanine. L-Phenylalanine + 2-Oxoglutarate <=> Phenylpyruvate + L-Glutamate (R00694, EC 2.6.1.1, 2.6.1.9). Catalysed by aspartate aminotransferase: W7Y_0307; histidinol-phosphate aminotransferase: W7Y_1228; aspartate aminotransferase: W7Y_0254.

[Tyrosine biosynthesis, chorismate => HPP => tyrosine (module M00025, partly present)]
1. Chorismate <=> Prephenate. Reaction R01715 (W7Y_1462, W7Y_1152), as in step 1 of module M00024.
2. Prephenate <=> 3-(4-Hydroxyphenyl)pyruvate. Prephenate + NAD+ <=> 3-(4-Hydroxyphenyl)pyruvate + CO2 + NADH + H+ (R01728, EC 1.3.1.12). Catalysed by prephenate dehydrogenase: W7Y_1151.
3. 3-(4-Hydroxyphenyl)pyruvate <=> L-Tyrosine. L-Tyrosine + 2-Oxoglutarate <=> 3-(4-Hydroxyphenyl)pyruvate + L-Glutamate (R00734, EC 2.6.1.1, 2.6.1.9). Catalysed by aspartate aminotransferase: W7Y_0307; histidinol-phosphate aminotransferase: W7Y_1228; aspartate aminotransferase: W7Y_0254.

[C10-C20 isoprenoid biosynthesis, bacteria (module M00364, partly present)]
1. Dimethylallyl diphosphate + Isopentenyl diphosphate <=> Geranyl diphosphate. Dimethylallyl diphosphate + Isopentenyl diphosphate <=> Diphosphate + Geranyl diphosphate (R01658, EC 2.5.1.1). Catalysed by geranylgeranyl diphosphate synthase, type I: W7Y_1106.
2. Geranyl diphosphate + Isopentenyl diphosphate <=> trans,trans-Farnesyl diphosphate. Geranyl diphosphate + Isopentenyl diphosphate <=> Diphosphate + trans,trans-Farnesyl diphosphate (R02003, EC 2.5.1.10). Catalysed by geranylgeranyl diphosphate synthase, type I: W7Y_1106.
3. trans,trans-Farnesyl diphosphate + Isopentenyl diphosphate <=> Geranylgeranyl diphosphate. trans,trans-Farnesyl diphosphate + Isopentenyl diphosphate <=> Diphosphate + Geranylgeranyl diphosphate (R02061, EC 2.5.1.29). Catalysed by geranylgeranyl diphosphate synthase, type I: W7Y_1106.

[Methionine degradation (module M00035, partly present)]
1. L-Methionine <=> S-Adenosyl-L-methionine. Orthophosphate + Diphosphate + S-Adenosyl-L-methionine <=> ATP + L-Methionine + H2O (R00177, EC 2.5.1.6). Catalysed by S-adenosylmethionine synthetase: W7Y_0635.
2. S-Adenosyl-L-methionine <=> S-Adenosyl-L-homocysteine. S-Adenosyl-L-methionine + DNA cytosine <=> S-Adenosyl-L-homocysteine + 5-Methylcytosine in DNA (R04858, EC 2.1.1.37). Catalysed by DNA (cytosine-5)-methyltransferase 1: W7Y_0033.
3. S-Adenosyl-L-homocysteine <=> L-Homocysteine. Reaction R00192. No gene is listed for this step.
4. L-Serine + L-Homocysteine <=> L-Cystathionine. L-Serine + L-Homocysteine <=> L-Cystathionine + H2O (R01290, EC 4.2.1.22). Catalysed by cystathionine beta-synthase: W7Y_0566.

[Adenine ribonucleotide biosynthesis, IMP => ADP,ATP (module M00049, partly present)]
1. IMP <=> N6-(1,2-Dicarboxyethyl)-AMP. GTP + IMP + L-Aspartate <=> GDP + Orthophosphate + N6-(1,2-Dicarboxyethyl)-AMP (R01135, EC 6.3.4.4). Catalysed by adenylosuccinate synthase: W7Y_0127.
2. N6-(1,2-Dicarboxyethyl)-AMP <=> AMP. N6-(1,2-Dicarboxyethyl)-AMP <=> Fumarate + AMP (R01083, EC 4.3.2.2). Catalysed by adenylosuccinate lyase: W7Y_0648.
3. AMP <=> ADP. ATP + AMP <=> 2 ADP (R00127, EC 2.7.4.3). Catalysed by adenylate kinase: W7Y_0405.
4. ADP <=> ATP. Reaction R00331. No gene is listed for this step.

[Pyrimidine ribonucleotide biosynthesis, UMP => UDP/UTP,CDP/CTP (module M00052, partly present)]
1. UMP <=> UDP. ATP + UMP <=> ADP + UDP (R00158, EC 2.7.4.22). Catalysed by uridylate kinase: W7Y_0778.
2. UDP <=> UTP. Reaction R00156. No gene is listed for this step.
3. UTP <=> CTP. ATP + UTP + Ammonia <=> ADP + Orthophosphate + CTP (R00571, EC 6.3.4.2). Catalysed by CTP synthase: W7Y_0923. Alternatively: ATP + UTP + L-Glutamine + H2O <=> ADP + Orthophosphate + CTP + L-Glutamate (R00573, EC 6.3.4.2). Catalysed by CTP synthase: W7Y_0923.
4. CTP <=> CDP. Reaction R00570. No gene is listed for this step.

[C1-unit interconversion, prokaryotes (module M00140, partly present)]
1. Tetrahydrofolate <=> 5,10-Methylenetetrahydrofolate. Reaction R00945. No gene is listed for this step.
2. 5,10-Methylenetetrahydrofolate <=> 5,10-Methenyltetrahydrofolate. 5,10-Methylenetetrahydrofolate + NADP+ <=> 5,10-Methenyltetrahydrofolate + NADPH (R01220, EC 1.5.1.5). Catalysed by methylenetetrahydrofolate dehydrogenase (NADP+) / methenyltetrahydrofolate cyclohydrolase: W7Y_0990.
3. 5,10-Methenyltetrahydrofolate <=> 10-Formyltetrahydrofolate. 5,10-Methenyltetrahydrofolate + H2O <=> 10-Formyltetrahydrofolate + H+ (R01655, EC 3.5.4.9). Catalysed by methylenetetrahydrofolate dehydrogenase (NADP+) / methenyltetrahydrofolate cyclohydrolase: W7Y_0990.
4. 10-Formyltetrahydrofolate <=> Tetrahydrofolate. Tetrahydrofolate + Formate + ATP <=> ADP + Orthophosphate + 10-Formyltetrahydrofolate (R00943, EC 6.3.4.3). Catalysed by formate--tetrahydrofolate ligase: W7Y_0224.

[Coenzyme A biosynthesis, pantothenate => CoA (module M00120, partly present)]
1. Pantothenate <=> D-4'-Phosphopantothenate. ATP + Pantothenate <=> ADP + D-4'-Phosphopantothenate (R03018, EC 2.7.1.33). Catalysed by type III pantothenate kinase: W7Y_0559.
2. D-4'-Phosphopantothenate <=> (R)-4'-Phosphopantothenoyl-L-cysteine. Reaction R04230 or R04231. No gene is listed for this step.
3. (R)-4'-Phosphopantothenoyl-L-cysteine <=> Pantetheine 4'-phosphate. Reaction R03269. No gene is listed for this step.
4. Pantetheine 4'-phosphate <=> Dephospho-CoA. ATP + Pantetheine 4'-phosphate <=> Diphosphate + Dephospho-CoA (R03035, EC 2.7.7.3). Catalysed by pantetheine-phosphate adenylyltransferase: W7Y_0279.
5. Dephospho-CoA <=> CoA. ATP + Dephospho-CoA <=> ADP + CoA (R00130, EC 2.7.1.24). Catalysed by dephospho-CoA kinase: W7Y_0988.

[Isoleucine biosynthesis, pyruvate => 2-oxobutanoate (module M00535, partly present)]
1. Pyruvate <=> (R)-2-Methylmalate. Reaction R07399. No gene is listed for this step.
2. (R)-2-Methylmalate <=> 2-Methylmaleate. (R)-2-Methylmalate <=> 2-Methylmaleate + H2O (R03896, EC 4.2.1.35). Catalysed by 3-isopropylmalate/(R)-2-methylmalate dehydratase large subunit: W7Y_0238; 3-isopropylmalate/(R)-2-methylmalate dehydratase small subunit: W7Y_0239.
3. 2-Methylmaleate <=> D-erythro-3-Methylmalate. 2-Methylmaleate + H2O <=> D-erythro-3-Methylmalate (R03898, EC 4.2.1.35). Catalysed by 3-isopropylmalate/(R)-2-methylmalate dehydratase large subunit: W7Y_0238; 3-isopropylmalate/(R)-2-methylmalate dehydratase small subunit: W7Y_0239.
4. D-erythro-3-Methylmalate <=> 2-Oxobutanoate. 2-Oxobutanoate + CO2 + NADH + H+ <=> D-erythro-3-Methylmalate + NAD+ (R00994, EC 1.1.1.85). Catalysed by 3-isopropylmalate dehydrogenase: W7Y_1365.

[Trehalose biosynthesis, D-glucose-1P => trehalose (module M00565, partly present)]
1. D-Glucose 1-phosphate <=> ADP-glucose. ATP + D-Glucose 1-phosphate <=> Diphosphate + ADP-glucose (R00948, EC 2.7.7.27). Catalysed by glucose-1-phosphate adenylyltransferase: W7Y_0915.
2. ADP-glucose <=> Amylose. Reaction R02421. No gene is listed for this step.
3. Amylose <=> Starch (R02110, EC 2.4.1.18). Catalysed by 1,4-alpha-glucan branching enzyme: W7Y_0996.
4. Starch <=> Maltodextrin. Starch + n H2O <=> (n+1) Maltodextrin (R11261, EC 3.2.1.68). Catalysed by isoamylase: W7Y_0378, W7Y_0978.
5. Maltodextrin <=> 1-alpha-D-[(1->4)-alpha-D-Glucosyl](n-1)-alpha-D-glucopyranoside. Reaction R01824. No gene is listed for this step.
6. 1-alpha-D-[(1->4)-alpha-D-Glucosyl](n-1)-alpha-D-glucopyranoside <=> alpha,alpha-Trehalose. Reaction R11256. No gene is listed for this step.

[Cysteine biosynthesis, methionine => cysteine (module M00609, partly present)]
1. L-Methionine <=> S-Adenosyl-L-methionine. Reaction R00177 (W7Y_0635), as in step 1 of module M00035.
2. S-Adenosyl-L-methionine <=> S-Adenosyl-L-homocysteine. Reaction R10404. No gene is listed for this step.
3. S-Adenosyl-L-homocysteine <=> S-Ribosyl-L-homocysteine. S-Adenosyl-L-homocysteine + H2O <=> S-Ribosyl-L-homocysteine + Adenine (R00194, EC 3.2.2.9). Catalysed by adenosylhomocysteine nucleosidase: W7Y_0342.
4. S-Ribosyl-L-homocysteine <=> L-Homocysteine. S-Ribosyl-L-homocysteine <=> (S)-4,5-Dihydroxypentane-2,3-dione + L-Homocysteine (R01291, EC 4.4.1.21). Catalysed by S-ribosylhomocysteine lyase: W7Y_0586.
5. L-Homocysteine <=> L-Cystathionine. Reaction R10305. No gene is listed for this step.
6. L-Cystathionine <=> L-Cysteine. Reaction R01001. No gene is listed for this step.

[Guanine ribonucleotide degradation, GMP => Urate (module M00959, partly present)]
1. GMP <=> Guanosine. GMP + H2O <=> Guanosine + Orthophosphate (R01227, EC 3.1.3.5). Catalysed by 5'-nucleotidase: W7Y_0468.
